Selenocompound metabolism in Serratia sp. AS13
Subsystem of Path2Models BMID000000142386, a genome-scale metabolic model of Serratia sp. AS13. It holds 13 reactions and 19 genes.
The model assigns no subsystems; reactions are grouped by the KEGG pathway of their KEGG reaction, so a group may be only a fragment of its pathway. Arrows are two-way because the pipeline did not curate directions.

- 2 H(+) + 3 H2O + 3 NADP(+) + hydrogen selenide <-> 5 H(+) + selenous acid + 3 NADPH in the intracellular. Hydrogen selenide:NADP+ oxidoreductase (EC 1.8.1.2, 1.8.1.9), encoded by SerAS13_1662.
- H2O + ATP + hydrogen selenide <-> H(+) + selenophosphate + AMP + phosphate in the intracellular. ATP:selenide, water phosphotransferase (EC 2.7.9.3), encoded by SerAS13_2753.
- H(+) + phosphate + L-selenocysteinyl-tRNA(Sec) <-> selenophosphate + L-seryl-tRNA(Sec) in the intracellular. selenophosphate:L-seryl-tRNASec selenium transferase (EC 2.9.1.1), encoded by SerAS13_0048 or SerAS13_4481.
- H(+) + L-alanine zwitterion + an oxidized electron acceptor + hydrogen selenide <-> AH2 + L-selenocysteine zwitterion in the intracellular. L-selenocysteine selenide-lyase (L-alanine-forming) (EC 4.4.1.16), encoded by SerAS13_2126 or SerAS13_2477.
- H(+) + O-phosphonato-L-homoserine(2-) + L-selenocysteine zwitterion <-> H(+) + L-selenocystathionine + phosphate in the intracellular. O-phosphorylhomoserine:selenocysteine Se-(3-amino-3-carboxypropyl)transferase (EC 2.5.1.-, 2.5.1.48), encoded by SerAS13_4883.
- H(+) + L-selenocystathionine + succinate(2-) <-> L-selenocysteine zwitterion + O-succinyl-L-homoserinate(1-) in the intracellular. O4-succinyl-L-homoserine:L-selenocysteine Se-(3-amino-3-carboxypropyl)transferase (EC 2.5.1.48), encoded by SerAS13_4883.
- 2 H(+) + NH4(+) + pyruvate + selenohomocysteine <-> 2 H(+) + L-selenocystathionine + H2O in the intracellular. Selenocystathionine L-homocysteine-lyase (deaminating) (EC 4.4.1.8), encoded by SerAS13_2217 or SerAS13_2886 or SerAS13_4302 or SerAS13_4356.
- 2 H(+) + selenic acid + ATP <-> 2 H(+) + diphosphate(3-) + adenosine 5'-phosphoselenate in the intracellular. ATP:selenate adenylyltransferase (EC 2.7.7.4), encoded by SerAS13_0745 or SerAS13_0746.
- diphosphate(3-) + AMP + Sem-tRNA(Met) <-> L-selenomethionine + ATP + tRNA(Met) in the intracellular. Selenomethionine:tRNAMet ligase (AMP-forming) (EC 6.1.1.10), encoded by SerAS13_1543.
- NH4(+) + 2-oxobutanoate + methylselenol <-> L-selenomethionine + H2O in the intracellular. Selenomethionine methanethiol-lyase (deaminating) (EC 4.4.1.1, 4.4.1.11), encoded by SerAS13_0733.
- 5 H(+) + L-selenomethionine + tetrahydropteroyltri-L-glutamate(4-) <-> 5 H(+) + selenohomocysteine + 5-methyltetrahydropteroyltri-L-glutamate(4-) in the intracellular. 5-methyltetrahydropteroyltri-L-glutamate:L-selenohomocysteine Se-methyltransferase (EC 2.1.1.13, 2.1.1.14), encoded by SerAS13_0197 or SerAS13_0969 or SerAS13_3245 or SerAS13_4593.
- H2O + Se-methyl-L-selenocysteine zwitterion <-> NH4(+) + pyruvate + methylselenol in the intracellular. Se-methyl-L-selenocysteine methaneselenol-lyase (deaminating; pyruvate-forming) (EC 4.4.1.16), encoded by SerAS13_2126 or SerAS13_2477.
- 2 H2O + 2 NADP(+) + methylselenol <-> 2 H(+) + Methylselenic acid + 2 NADPH in the intracellular. methaneselenol:NADP+ oxidoreductase (EC 1.8.1.9), encoded by SerAS13_1662.

Genes: SerAS13_1662, SerAS13_2753, SerAS13_0733, SerAS13_1543, SerAS13_4883, SerAS13_2126, SerAS13_2477, SerAS13_0745, SerAS13_0746, SerAS13_0048, SerAS13_4481, SerAS13_2217, SerAS13_2886, SerAS13_4302, SerAS13_4356, SerAS13_0197, SerAS13_0969, SerAS13_3245, SerAS13_4593